76859.52 (emmamglass/Bacterial_Pathogens_GENRE_Database): D-Glutamine and D-glutamate metabolism
Organism: Fusobacterium animalis
4 reactions and 5 genes.
The model file names no subsystems; reactions are grouped by the subsystem or pathway that their identifiers have in BiGG, VMH, KEGG or MetaCyc, so a group may be only a fragment of its pathway.
Gene identifiers with a prefix, such as fus:HMPREF0409_01553, appear to be sequence matches in KEGG and can belong to other species.

- L-Glutamate <-> D-Glutamate in the cytosol. Glutamate Racemase (EC 5.1.1.3), encoded by fus:HMPREF0409_01553 or fnc:HMPREF0946_00607.
- UDP-N-acetylmuramoyl-L-alanine + ATP + D-Glutamate -> UDP-N-acetylmuramoyl-L-alanyl-D-glutamate + ADP + Phosphate + H+ in the cytosol. UDP-N-acetylmuramoyl-L-alanine:D-glutamate ligase(ADP-forming) (EC 6.3.2.9), encoded by fne:FSDG_01762.
- L-Alanine + UDP-MurNAc + ATP -> UDP-N-acetylmuramoyl-L-alanine + ADP + Phosphate + H+ in the cytosol. UDP-N-acetylmuramate:L-alanine ligase (ADP-forming) (EC 6.3.2.8), encoded by fne:FSDG_01764.
- D-Glutamine + H2O -> NH3 + D-Glutamate in the cytosol. D-Glutamine amidohydrolase (EC 3.5.1.2, 3.5.1.35, 3.5.1.38), encoded by fus:HMPREF0409_00095.

Genes: fus:HMPREF0409_01553, fnc:HMPREF0946_00607, fne:FSDG_01764, fus:HMPREF0409_00095, fne:FSDG_01762